A KEGG organism pathway
Organism: Mixta gaviniae (Prokaryotes > Bacteria > Enterobacteria > Mixta) (part 1 of 8)
The steps and any description are KEGG's general ones. This genome's genes are matched to them by orthology.

Reaction sequence 1
1) Acetyl-[acyl-carrier protein] + Malonyl-[acyl-carrier protein] <=> Acetoacetyl-[acp]. Acetyl-[acyl-carrier protein] + Malonyl-[acyl-carrier protein] <=> Acetoacetyl-[acp] + CO2 + Acyl-carrier protein (R04355, EC 2.3.1.179, 2.3.1.41). Catalysed by 3-oxoacyl-[acyl-carrier-protein] synthase I: C2E15_14680; 3-oxoacyl-[acyl-carrier-protein] synthase II: C2E15_08325.
2) Acetoacetyl-[acp] <=> (3R)-3-Hydroxybutanoyl-[acyl-carrier protein]. (3R)-3-Hydroxybutanoyl-[acyl-carrier protein] + NADP+ <=> Acetoacetyl-[acp] + NADPH + H+ (R04533, EC 1.1.1.100). Catalysed by 3-oxoacyl-[acyl-carrier protein] reductase: C2E15_08315.
3) (3R)-3-Hydroxybutanoyl-[acyl-carrier protein] <=> But-2-enoyl-[acyl-carrier protein]. (3R)-3-Hydroxybutanoyl-[acyl-carrier protein] <=> But-2-enoyl-[acyl-carrier protein] + H2O (R04428, EC 4.2.1.59). Catalysed by 3-hydroxyacyl-[acyl-carrier protein] dehydratase / trans-2-decenoyl-[acyl-carrier protein] isomerase: C2E15_07815; 3-hydroxyacyl-[acyl-carrier-protein] dehydratase: fabZ (C2E15_04795).
4) But-2-enoyl-[acyl-carrier protein] <=> Butyryl-[acp]. Butyryl-[acp] + NAD+ <=> But-2-enoyl-[acyl-carrier protein] + NADH + H+ (R04429, EC 1.3.1.9). Catalysed by enoyl-[acyl-carrier protein] reductase I: C2E15_11115. Alternatively: Butyryl-[acp] + NADP+ <=> But-2-enoyl-[acyl-carrier protein] + NADPH + H+ (R04430, EC 1.3.1.10). Catalysed by enoyl-[acyl-carrier protein] reductase I: C2E15_11115.
5) Butyryl-[acp] + Malonyl-[acyl-carrier protein] <=> 3-Oxohexanoyl-[acp]. Butyryl-[acp] + Malonyl-[acyl-carrier protein] <=> 3-Oxohexanoyl-[acp] + CO2 + Acyl-carrier protein (R04952, EC 2.3.1.179, 2.3.1.41). Catalysed by 3-oxoacyl-[acyl-carrier-protein] synthase I: C2E15_14680; 3-oxoacyl-[acyl-carrier-protein] synthase II: C2E15_08325.
6) 3-Oxohexanoyl-[acp] <=> (3R)-3-Hydroxyhexanoyl-[acyl-carrier protein]. (3R)-3-Hydroxyhexanoyl-[acyl-carrier protein] + NADP+ <=> 3-Oxohexanoyl-[acp] + NADPH + H+ (R04953, EC 1.1.1.100). Catalysed by 3-oxoacyl-[acyl-carrier protein] reductase: C2E15_08315.
7) (3R)-3-Hydroxyhexanoyl-[acyl-carrier protein] <=> trans-Hex-2-enoyl-[acp]. (3R)-3-Hydroxyhexanoyl-[acyl-carrier protein] <=> trans-Hex-2-enoyl-[acp] + H2O (R04954, EC 4.2.1.59). Catalysed by 3-hydroxyacyl-[acyl-carrier protein] dehydratase / trans-2-decenoyl-[acyl-carrier protein] isomerase: C2E15_07815; 3-hydroxyacyl-[acyl-carrier-protein] dehydratase: fabZ.
8) trans-Hex-2-enoyl-[acp] <=> Hexanoyl-[acp]. Hexanoyl-[acp] + NAD+ <=> trans-Hex-2-enoyl-[acp] + NADH + H+ (R04955, EC 1.3.1.9). Catalysed by enoyl-[acyl-carrier protein] reductase I: C2E15_11115. Alternatively: Hexanoyl-[acp] + NADP+ <=> trans-Hex-2-enoyl-[acp] + NADPH + H+ (R04956, EC 1.3.1.10). Catalysed by enoyl-[acyl-carrier protein] reductase I: C2E15_11115.
9) Hexanoyl-[acp] + Malonyl-[acyl-carrier protein] <=> 3-Oxooctanoyl-[acp]. Hexanoyl-[acp] + Malonyl-[acyl-carrier protein] <=> 3-Oxooctanoyl-[acp] + CO2 + Acyl-carrier protein (R04957, EC 2.3.1.179, 2.3.1.41). Catalysed by 3-oxoacyl-[acyl-carrier-protein] synthase I: C2E15_14680; 3-oxoacyl-[acyl-carrier-protein] synthase II: C2E15_08325.
10) 3-Oxooctanoyl-[acp] <=> (3R)-3-Hydroxyoctanoyl-[acyl-carrier protein]. (3R)-3-Hydroxyoctanoyl-[acyl-carrier protein] + NADP+ <=> 3-Oxooctanoyl-[acp] + NADPH + H+ (R04536, EC 1.1.1.100). Catalysed by 3-oxoacyl-[acyl-carrier protein] reductase: C2E15_08315.
11) (3R)-3-Hydroxyoctanoyl-[acyl-carrier protein] <=> trans-Oct-2-enoyl-[acp]. (3R)-3-Hydroxyoctanoyl-[acyl-carrier protein] <=> trans-Oct-2-enoyl-[acp] + H2O (R04537, EC 4.2.1.59). Catalysed by 3-hydroxyacyl-[acyl-carrier protein] dehydratase / trans-2-decenoyl-[acyl-carrier protein] isomerase: C2E15_07815; 3-hydroxyacyl-[acyl-carrier-protein] dehydratase: fabZ.
12) trans-Oct-2-enoyl-[acp] <=> Octanoyl-[acp]. Octanoyl-[acp] + NAD+ <=> trans-Oct-2-enoyl-[acp] + NADH + H+ (R04958, EC 1.3.1.9). Catalysed by enoyl-[acyl-carrier protein] reductase I: C2E15_11115. Alternatively: Octanoyl-[acp] + NADP+ <=> trans-Oct-2-enoyl-[acp] + NADPH + H+ (R04959, EC 1.3.1.10). Catalysed by enoyl-[acyl-carrier protein] reductase I: C2E15_11115.
13) Octanoyl-[acp] + Malonyl-[acyl-carrier protein] <=> 3-Oxodecanoyl-[acp]. Octanoyl-[acp] + Malonyl-[acyl-carrier protein] <=> 3-Oxodecanoyl-[acp] + CO2 + Acyl-carrier protein (R04960, EC 2.3.1.179, 2.3.1.41). Catalysed by 3-oxoacyl-[acyl-carrier-protein] synthase I: C2E15_14680; 3-oxoacyl-[acyl-carrier-protein] synthase II: C2E15_08325.
14) 3-Oxodecanoyl-[acp] <=> (3R)-3-Hydroxydecanoyl-[acyl-carrier protein]. (3R)-3-Hydroxydecanoyl-[acyl-carrier protein] + NADP+ <=> 3-Oxodecanoyl-[acp] + NADPH (R04534, EC 1.1.1.100). Catalysed by 3-oxoacyl-[acyl-carrier protein] reductase: C2E15_08315.
15) (3R)-3-Hydroxydecanoyl-[acyl-carrier protein] <=> trans-Dec-2-enoyl-[acp]. (3R)-3-Hydroxydecanoyl-[acyl-carrier protein] <=> trans-Dec-2-enoyl-[acp] + H2O (R04535, EC 4.2.1.59). Catalysed by 3-hydroxyacyl-[acyl-carrier protein] dehydratase / trans-2-decenoyl-[acyl-carrier protein] isomerase: C2E15_07815; 3-hydroxyacyl-[acyl-carrier-protein] dehydratase: fabZ.
16) trans-Dec-2-enoyl-[acp] <=> Decanoyl-[acp]. Decanoyl-[acp] + NAD+ <=> trans-Dec-2-enoyl-[acp] + NADH + H+ (R04961, EC 1.3.1.9). Catalysed by enoyl-[acyl-carrier protein] reductase I: C2E15_11115. Alternatively: Decanoyl-[acp] + NADP+ <=> trans-Dec-2-enoyl-[acp] + NADPH + H+ (R04962, EC 1.3.1.10). Catalysed by enoyl-[acyl-carrier protein] reductase I: C2E15_11115.
17) Decanoyl-[acp] + Malonyl-[acyl-carrier protein] <=> 3-Oxododecanoyl-[acp]. Decanoyl-[acp] + Malonyl-[acyl-carrier protein] <=> 3-Oxododecanoyl-[acp] + CO2 + Acyl-carrier protein (R04963, EC 2.3.1.179, 2.3.1.41). Catalysed by 3-oxoacyl-[acyl-carrier-protein] synthase I: C2E15_14680; 3-oxoacyl-[acyl-carrier-protein] synthase II: C2E15_08325.
18) 3-Oxododecanoyl-[acp] <=> (3R)-3-Hydroxydodecanoyl-[acyl-carrier protein]. (3R)-3-Hydroxydodecanoyl-[acyl-carrier protein] + NADP+ <=> 3-Oxododecanoyl-[acp] + NADPH + H+ (R04964, EC 1.1.1.100). Catalysed by 3-oxoacyl-[acyl-carrier protein] reductase: C2E15_08315.
19) (3R)-3-Hydroxydodecanoyl-[acyl-carrier protein] <=> trans-Dodec-2-enoyl-[acp]. (3R)-3-Hydroxydodecanoyl-[acyl-carrier protein] <=> trans-Dodec-2-enoyl-[acp] + H2O (R04965, EC 4.2.1.59). Catalysed by 3-hydroxyacyl-[acyl-carrier protein] dehydratase / trans-2-decenoyl-[acyl-carrier protein] isomerase: C2E15_07815; 3-hydroxyacyl-[acyl-carrier-protein] dehydratase: fabZ.
20) trans-Dodec-2-enoyl-[acp] <=> Dodecanoyl-[acyl-carrier protein]. Dodecanoyl-[acyl-carrier protein] + NAD+ <=> trans-Dodec-2-enoyl-[acp] + NADH + H+ (R04724, EC 1.3.1.9). Catalysed by enoyl-[acyl-carrier protein] reductase I: C2E15_11115. Alternatively: Dodecanoyl-[acyl-carrier protein] + NADP+ <=> trans-Dodec-2-enoyl-[acp] + NADPH + H+ (R04725, EC 1.3.1.10). Catalysed by enoyl-[acyl-carrier protein] reductase I: C2E15_11115.
21) Dodecanoyl-[acyl-carrier protein] + Malonyl-[acyl-carrier protein] <=> 3-Oxotetradecanoyl-[acp]. Dodecanoyl-[acyl-carrier protein] + Malonyl-[acyl-carrier protein] <=> 3-Oxotetradecanoyl-[acp] + CO2 + Acyl-carrier protein (R04726, EC 2.3.1.179, 2.3.1.41). Catalysed by 3-oxoacyl-[acyl-carrier-protein] synthase I: C2E15_14680; 3-oxoacyl-[acyl-carrier-protein] synthase II: C2E15_08325.
22) 3-Oxotetradecanoyl-[acp] <=> (3R)-3-Hydroxytetradecanoyl-[acyl-carrier protein]. (3R)-3-Hydroxytetradecanoyl-[acyl-carrier protein] + NADP+ <=> 3-Oxotetradecanoyl-[acp] + NADPH + H+ (R04566, EC 1.1.1.100). Catalysed by 3-oxoacyl-[acyl-carrier protein] reductase: C2E15_08315.
23) (3R)-3-Hydroxytetradecanoyl-[acyl-carrier protein] <=> trans-Tetradec-2-enoyl-[acp]. (3R)-3-Hydroxytetradecanoyl-[acyl-carrier protein] <=> trans-Tetradec-2-enoyl-[acp] + H2O (R04568, EC 4.2.1.59). Catalysed by 3-hydroxyacyl-[acyl-carrier protein] dehydratase / trans-2-decenoyl-[acyl-carrier protein] isomerase: C2E15_07815; 3-hydroxyacyl-[acyl-carrier-protein] dehydratase: fabZ.
24) trans-Tetradec-2-enoyl-[acp] <=> Tetradecanoyl-[acp]. Tetradecanoyl-[acp] + NAD+ <=> trans-Tetradec-2-enoyl-[acp] + NADH + H+ (R04966, EC 1.3.1.9). Catalysed by enoyl-[acyl-carrier protein] reductase I: C2E15_11115. Alternatively: Tetradecanoyl-[acp] + NADP+ <=> trans-Tetradec-2-enoyl-[acp] + NADPH + H+ (R04967, EC 1.3.1.10). Catalysed by enoyl-[acyl-carrier protein] reductase I: C2E15_11115.
25) Tetradecanoyl-[acp] + Malonyl-[acyl-carrier protein] <=> 3-Oxohexadecanoyl-[acp]. Tetradecanoyl-[acp] + Malonyl-[acyl-carrier protein] <=> 3-Oxohexadecanoyl-[acp] + CO2 + Acyl-carrier protein (R04968, EC 2.3.1.179, 2.3.1.41). Catalysed by 3-oxoacyl-[acyl-carrier-protein] synthase I: C2E15_14680; 3-oxoacyl-[acyl-carrier-protein] synthase II: C2E15_08325.
26) 3-Oxohexadecanoyl-[acp] <=> (3R)-3-Hydroxypalmitoyl-[acyl-carrier protein]. (3R)-3-Hydroxypalmitoyl-[acyl-carrier protein] + NADP+ <=> 3-Oxohexadecanoyl-[acp] + NADPH + H+ (R04543, EC 1.1.1.100). Catalysed by 3-oxoacyl-[acyl-carrier protein] reductase: C2E15_08315.
27) (3R)-3-Hydroxypalmitoyl-[acyl-carrier protein] <=> trans-Hexadec-2-enoyl-[acp]. (3R)-3-Hydroxypalmitoyl-[acyl-carrier protein] <=> trans-Hexadec-2-enoyl-[acp] + H2O (R04544, EC 4.2.1.59). Catalysed by 3-hydroxyacyl-[acyl-carrier protein] dehydratase / trans-2-decenoyl-[acyl-carrier protein] isomerase: C2E15_07815; 3-hydroxyacyl-[acyl-carrier-protein] dehydratase: fabZ.
28) trans-Hexadec-2-enoyl-[acp] <=> Hexadecanoyl-[acp]. Hexadecanoyl-[acp] + NAD+ <=> trans-Hexadec-2-enoyl-[acp] + NADH + H+ (R04969, EC 1.3.1.9). Catalysed by enoyl-[acyl-carrier protein] reductase I: C2E15_11115. Alternatively: Hexadecanoyl-[acp] + NADP+ <=> trans-Hexadec-2-enoyl-[acp] + NADPH + H+ (R04970, EC 1.3.1.10). Catalysed by enoyl-[acyl-carrier protein] reductase I: C2E15_11115.

Reaction sequence 2 (genes listed for only part of it)
1) Palmitoyl-CoA <=> trans-Hexadec-2-enoyl-CoA. Palmitoyl-CoA + FAD <=> trans-Hexadec-2-enoyl-CoA + FADH2 (R01279, EC 1.3.99.-). Catalysed by acyl-CoA dehydrogenase: fadE (C2E15_05135).
2) trans-Hexadec-2-enoyl-CoA <=> (S)-3-Hydroxyhexadecanoyl-CoA. (S)-3-Hydroxyhexadecanoyl-CoA <=> trans-Hexadec-2-enoyl-CoA + H2O (R04738, EC 4.2.1.17). Catalysed by 3-hydroxyacyl-CoA dehydrogenase / enoyl-CoA hydratase / 3-hydroxybutyryl-CoA epimerase: fadJ (C2E15_14730); 3-hydroxyacyl-CoA dehydrogenase / enoyl-CoA hydratase / 3-hydroxybutyryl-CoA epimerase / enoyl-CoA isomerase: C2E15_20065.
3) (S)-3-Hydroxyhexadecanoyl-CoA <=> 3-Oxopalmitoyl-CoA. (S)-3-Hydroxyhexadecanoyl-CoA + NAD+ <=> 3-Oxopalmitoyl-CoA + NADH + H+ (R04737, EC 1.1.1.35). Catalysed by 3-hydroxyacyl-CoA dehydrogenase / enoyl-CoA hydratase / 3-hydroxybutyryl-CoA epimerase: fadJ; 3-hydroxyacyl-CoA dehydrogenase / enoyl-CoA hydratase / 3-hydroxybutyryl-CoA epimerase / enoyl-CoA isomerase: C2E15_20065.
4) 3-Oxopalmitoyl-CoA <=> Tetradecanoyl-CoA + Acetyl-CoA. Tetradecanoyl-CoA + Acetyl-CoA <=> CoA + 3-Oxopalmitoyl-CoA (R03991, EC 2.3.1.16). Catalysed by acetyl-CoA acyltransferase: fadI (C2E15_14735), C2E15_20070.
5) Tetradecanoyl-CoA <=> trans-Tetradec-2-enoyl-CoA. Tetradecanoyl-CoA + FAD <=> trans-Tetradec-2-enoyl-CoA + FADH2 (R03990, EC 1.3.99.-). Catalysed by acyl-CoA dehydrogenase: fadE.
6) trans-Tetradec-2-enoyl-CoA <=> (S)-3-Hydroxytetradecanoyl-CoA. (S)-3-Hydroxytetradecanoyl-CoA <=> trans-Tetradec-2-enoyl-CoA + H2O (R04740, EC 4.2.1.17). Catalysed by 3-hydroxyacyl-CoA dehydrogenase / enoyl-CoA hydratase / 3-hydroxybutyryl-CoA epimerase: fadJ; 3-hydroxyacyl-CoA dehydrogenase / enoyl-CoA hydratase / 3-hydroxybutyryl-CoA epimerase / enoyl-CoA isomerase: C2E15_20065.
7) (S)-3-Hydroxytetradecanoyl-CoA <=> 3-Oxotetradecanoyl-CoA. (S)-3-Hydroxytetradecanoyl-CoA + NAD+ <=> 3-Oxotetradecanoyl-CoA + NADH (R04739, EC 1.1.1.35). Catalysed by 3-hydroxyacyl-CoA dehydrogenase / enoyl-CoA hydratase / 3-hydroxybutyryl-CoA epimerase: fadJ; 3-hydroxyacyl-CoA dehydrogenase / enoyl-CoA hydratase / 3-hydroxybutyryl-CoA epimerase / enoyl-CoA isomerase: C2E15_20065.
8) 3-Oxotetradecanoyl-CoA <=> Lauroyl-CoA + Acetyl-CoA. Lauroyl-CoA + Acetyl-CoA <=> CoA + 3-Oxotetradecanoyl-CoA (R03858, EC 2.3.1.16). Catalysed by acetyl-CoA acyltransferase: fadI, C2E15_20070.
9) Lauroyl-CoA <=> 2-trans-Dodecenoyl-CoA. Lauroyl-CoA + FAD <=> 2-trans-Dodecenoyl-CoA + FADH2 (R03857, EC 1.3.99.-). Catalysed by acyl-CoA dehydrogenase: fadE.
10) 2-trans-Dodecenoyl-CoA <=> (S)-3-Hydroxydodecanoyl-CoA. (S)-3-Hydroxydodecanoyl-CoA <=> 2-trans-Dodecenoyl-CoA + H2O (R04170, EC 4.2.1.17). Catalysed by 3-hydroxyacyl-CoA dehydrogenase / enoyl-CoA hydratase / 3-hydroxybutyryl-CoA epimerase: fadJ; 3-hydroxyacyl-CoA dehydrogenase / enoyl-CoA hydratase / 3-hydroxybutyryl-CoA epimerase / enoyl-CoA isomerase: C2E15_20065.
11) (S)-3-Hydroxydodecanoyl-CoA <=> 3-Oxododecanoyl-CoA. (S)-3-Hydroxydodecanoyl-CoA + NAD+ <=> 3-Oxododecanoyl-CoA + NADH + H+ (R04741, EC 1.1.1.35). Catalysed by 3-hydroxyacyl-CoA dehydrogenase / enoyl-CoA hydratase / 3-hydroxybutyryl-CoA epimerase: fadJ; 3-hydroxyacyl-CoA dehydrogenase / enoyl-CoA hydratase / 3-hydroxybutyryl-CoA epimerase / enoyl-CoA isomerase: C2E15_20065.
12) 3-Oxododecanoyl-CoA <=> Decanoyl-CoA + Acetyl-CoA. Decanoyl-CoA + Acetyl-CoA <=> CoA + 3-Oxododecanoyl-CoA (R04742, EC 2.3.1.16). Catalysed by acetyl-CoA acyltransferase: fadI, C2E15_20070.
13) Decanoyl-CoA <=> trans-Dec-2-enoyl-CoA. Decanoyl-CoA + FAD <=> trans-Dec-2-enoyl-CoA + FADH2 (R04754, EC 1.3.99.-). Catalysed by acyl-CoA dehydrogenase: fadE.
14) trans-Dec-2-enoyl-CoA <=> (S)-Hydroxydecanoyl-CoA. (S)-Hydroxydecanoyl-CoA <=> trans-Dec-2-enoyl-CoA + H2O (R04744, EC 4.2.1.17). Catalysed by 3-hydroxyacyl-CoA dehydrogenase / enoyl-CoA hydratase / 3-hydroxybutyryl-CoA epimerase: fadJ; 3-hydroxyacyl-CoA dehydrogenase / enoyl-CoA hydratase / 3-hydroxybutyryl-CoA epimerase / enoyl-CoA isomerase: C2E15_20065.
15) (S)-Hydroxydecanoyl-CoA <=> 3-Oxodecanoyl-CoA. Reaction R04743. No gene is listed for this step.
16) 3-Oxodecanoyl-CoA <=> Octanoyl-CoA + Acetyl-CoA. Octanoyl-CoA + Acetyl-CoA <=> CoA + 3-Oxodecanoyl-CoA (R03778, EC 2.3.1.16). Catalysed by acetyl-CoA acyltransferase: fadI, C2E15_20070.
17) Octanoyl-CoA <=> trans-Oct-2-enoyl-CoA. Octanoyl-CoA + FAD <=> trans-Oct-2-enoyl-CoA + FADH2 (R03777, EC 1.3.99.-). Catalysed by acyl-CoA dehydrogenase: fadE.
18) trans-Oct-2-enoyl-CoA <=> (S)-3-Hydroxyoctanoyl-CoA. (S)-3-Hydroxyoctanoyl-CoA <=> trans-Oct-2-enoyl-CoA + H2O (R04746, EC 4.2.1.17). Catalysed by 3-hydroxyacyl-CoA dehydrogenase / enoyl-CoA hydratase / 3-hydroxybutyryl-CoA epimerase: fadJ; 3-hydroxyacyl-CoA dehydrogenase / enoyl-CoA hydratase / 3-hydroxybutyryl-CoA epimerase / enoyl-CoA isomerase: C2E15_20065.
19) (S)-3-Hydroxyoctanoyl-CoA <=> 3-Oxooctanoyl-CoA. (S)-3-Hydroxyoctanoyl-CoA + NAD+ <=> 3-Oxooctanoyl-CoA + NADH + H+ (R04745, EC 1.1.1.35). Catalysed by 3-hydroxyacyl-CoA dehydrogenase / enoyl-CoA hydratase / 3-hydroxybutyryl-CoA epimerase: fadJ; 3-hydroxyacyl-CoA dehydrogenase / enoyl-CoA hydratase / 3-hydroxybutyryl-CoA epimerase / enoyl-CoA isomerase: C2E15_20065.
20) 3-Oxooctanoyl-CoA <=> Hexanoyl-CoA + Acetyl-CoA. Hexanoyl-CoA + Acetyl-CoA <=> CoA + 3-Oxooctanoyl-CoA (R04747, EC 2.3.1.16). Catalysed by acetyl-CoA acyltransferase: fadI, C2E15_20070.
21) Hexanoyl-CoA <=> trans-Hex-2-enoyl-CoA. Hexanoyl-CoA + FAD <=> trans-Hex-2-enoyl-CoA + FADH2 (R04751, EC 1.3.99.-). Catalysed by acyl-CoA dehydrogenase: fadE.
22) trans-Hex-2-enoyl-CoA <=> (S)-Hydroxyhexanoyl-CoA. (S)-Hydroxyhexanoyl-CoA <=> trans-Hex-2-enoyl-CoA + H2O (R04749, EC 4.2.1.17). Catalysed by 3-hydroxyacyl-CoA dehydrogenase / enoyl-CoA hydratase / 3-hydroxybutyryl-CoA epimerase: fadJ; 3-hydroxyacyl-CoA dehydrogenase / enoyl-CoA hydratase / 3-hydroxybutyryl-CoA epimerase / enoyl-CoA isomerase: C2E15_20065.
23) (S)-Hydroxyhexanoyl-CoA <=> 3-Oxohexanoyl-CoA. (S)-Hydroxyhexanoyl-CoA + NAD+ <=> 3-Oxohexanoyl-CoA + NADH + H+ (R04748, EC 1.1.1.35). Catalysed by 3-hydroxyacyl-CoA dehydrogenase / enoyl-CoA hydratase / 3-hydroxybutyryl-CoA epimerase: fadJ; 3-hydroxyacyl-CoA dehydrogenase / enoyl-CoA hydratase / 3-hydroxybutyryl-CoA epimerase / enoyl-CoA isomerase: C2E15_20065.
24) 3-Oxohexanoyl-CoA <=> Butanoyl-CoA + Acetyl-CoA. Acetyl-CoA + Butanoyl-CoA <=> CoA + 3-Oxohexanoyl-CoA (R01177, EC 2.3.1.16). Catalysed by acetyl-CoA acyltransferase: fadI, C2E15_20070.
25) Butanoyl-CoA <=> Crotonoyl-CoA. Butanoyl-CoA + FAD <=> FADH2 + Crotonoyl-CoA (R01175, EC 1.3.99.-). Catalysed by acyl-CoA dehydrogenase: fadE.
26) Crotonoyl-CoA <=> (S)-3-Hydroxybutanoyl-CoA. (S)-3-Hydroxybutanoyl-CoA <=> Crotonoyl-CoA + H2O (R03026, EC 4.2.1.17). Catalysed by 3-hydroxyacyl-CoA dehydrogenase / enoyl-CoA hydratase / 3-hydroxybutyryl-CoA epimerase: fadJ; 3-hydroxyacyl-CoA dehydrogenase / enoyl-CoA hydratase / 3-hydroxybutyryl-CoA epimerase / enoyl-CoA isomerase: C2E15_20065.
27) (S)-3-Hydroxybutanoyl-CoA <=> Acetoacetyl-CoA. (S)-3-Hydroxybutanoyl-CoA + NAD+ <=> Acetoacetyl-CoA + NADH + H+ (R01975, EC 1.1.1.35). Catalysed by 3-hydroxyacyl-CoA dehydrogenase / enoyl-CoA hydratase / 3-hydroxybutyryl-CoA epimerase: fadJ; 3-hydroxyacyl-CoA dehydrogenase / enoyl-CoA hydratase / 3-hydroxybutyryl-CoA epimerase / enoyl-CoA isomerase: C2E15_20065.
28) Acetoacetyl-CoA <=> Acetyl-CoA. 2 Acetyl-CoA <=> CoA + Acetoacetyl-CoA (R00238, EC 2.3.1.16). Catalysed by acetyl-CoA acyltransferase: fadI, C2E15_20070.

Reaction sequence 3 (genes listed for only part of it)
1) GTP <=> Formamidopyrimidine nucleoside triphosphate. GTP + H2O <=> Formamidopyrimidine nucleoside triphosphate (R00428, EC 3.5.4.16). Catalysed by GTP cyclohydrolase IA: C2E15_13900.
2) Formamidopyrimidine nucleoside triphosphate <=> 2,5-Diaminopyrimidine nucleoside triphosphate. Formamidopyrimidine nucleoside triphosphate + H2O <=> 2,5-Diaminopyrimidine nucleoside triphosphate + Formate (R05046, EC 3.5.4.16). Catalysed by GTP cyclohydrolase IA: C2E15_13900.
3) 2,5-Diaminopyrimidine nucleoside triphosphate <=> 2,5-Diamino-6-(5'-triphosphoryl-3',4'-trihydroxy-2'-oxopentyl)-amino-4-oxopyrimidine (R05048, EC 3.5.4.16). Catalysed by GTP cyclohydrolase IA: C2E15_13900.
4) 2,5-Diamino-6-(5'-triphosphoryl-3',4'-trihydroxy-2'-oxopentyl)-amino-4-oxopyrimidine <=> 7,8-Dihydroneopterin 3'-triphosphate. 7,8-Dihydroneopterin 3'-triphosphate + H2O <=> 2,5-Diamino-6-(5'-triphosphoryl-3',4'-trihydroxy-2'-oxopentyl)-amino-4-oxopyrimidine (R04639, EC 3.5.4.16). Catalysed by GTP cyclohydrolase IA: C2E15_13900.
5) 7,8-Dihydroneopterin 3'-triphosphate <=> Dihydroneopterin phosphate. 7,8-Dihydroneopterin 3'-triphosphate + H2O <=> Dihydroneopterin phosphate + Diphosphate (R04638, EC 3.6.1.67). Catalysed by dihydroneopterin triphosphate diphosphatase: C2E15_12250.
6) Dihydroneopterin phosphate <=> 7,8-Dihydroneopterin. Reaction R04621. No gene is listed for this step.
Alternative to steps 5-6: 7,8-Dihydroneopterin 3'-triphosphate <=> 7,8-Dihydroneopterin. 7,8-Dihydroneopterin 3'-triphosphate + 3 H2O <=> 7,8-Dihydroneopterin + 3 Orthophosphate (R04620, EC 3.1.3.1). Catalysed by alkaline phosphatase: C2E15_12555.
7) 7,8-Dihydroneopterin <=> 6-(Hydroxymethyl)-7,8-dihydropterin. 7,8-Dihydroneopterin <=> Glycolaldehyde + 6-(Hydroxymethyl)-7,8-dihydropterin (R03504, EC 4.1.2.25). Catalysed by 7,8-dihydroneopterin aldolase/epimerase/oxygenase: folB (C2E15_17905).
8) 6-(Hydroxymethyl)-7,8-dihydropterin <=> 6-Hydroxymethyl-7,8-dihydropterin diphosphate. ATP + 6-(Hydroxymethyl)-7,8-dihydropterin <=> AMP + 6-Hydroxymethyl-7,8-dihydropterin diphosphate (R03503, EC 2.7.6.3). Catalysed by 2-amino-4-hydroxy-6-hydroxymethyldihydropteridine diphosphokinase: folK (C2E15_04605).
9) From the product of step 7: 6-(Hydroxymethyl)-7,8-dihydropterin <=> Dihydropteroate. 6-(Hydroxymethyl)-7,8-dihydropterin + 4-Aminobenzoate <=> Dihydropteroate + H2O (R03066, EC 2.5.1.15). Catalysed by dihydropteroate synthase: C2E15_02725.
10) From the product of step 8: 6-Hydroxymethyl-7,8-dihydropterin diphosphate <=> Dihydropteroate. 6-Hydroxymethyl-7,8-dihydropterin diphosphate + 4-Aminobenzoate <=> Diphosphate + Dihydropteroate (R03067, EC 2.5.1.15). Catalysed by dihydropteroate synthase: C2E15_02725.
11) Dihydropteroate <=> Dihydrofolate. ATP + Dihydropteroate + L-Glutamate <=> ADP + Orthophosphate + Dihydrofolate (R02237, EC 6.3.2.12, 6.3.2.17). Catalysed by dihydrofolate synthase / folylpolyglutamate synthase: C2E15_14620.
12) Dihydrofolate <=> Tetrahydrofolate. Tetrahydrofolate + NAD+ <=> Dihydrofolate + NADH + H+ (R00936, EC 1.5.1.3). Catalysed by dihydrofolate reductase: C2E15_04140. Alternatively: Tetrahydrofolate + NADP+ <=> Dihydrofolate + NADPH + H+ (R00939, EC 1.5.1.3). Catalysed by dihydrofolate reductase: C2E15_04140.

Reaction sequence 4
1) Acetyl-CoA + Oxaloacetate <=> Citrate. Citrate + CoA <=> Acetyl-CoA + H2O + Oxaloacetate (R00351, EC 2.3.3.1). Catalysed by citrate synthase: gltA (C2E15_06665).
2) Citrate <=> Isocitrate. Citrate <=> cis-Aconitate + H2O (R01325, EC 4.2.1.3). Catalysed by aconitate hydratase 2 / 2-methylisocitrate dehydratase: acnB (C2E15_04510); aconitate hydratase A / 2-methylisocitrate dehydratase: acnA (C2E15_11265). Then: Isocitrate <=> cis-Aconitate + H2O (R01900, EC 4.2.1.3). Catalysed by aconitate hydratase 2 / 2-methylisocitrate dehydratase: acnB; aconitate hydratase A / 2-methylisocitrate dehydratase: acnA. Alternatively: Citrate <=> Isocitrate (R01324, EC 4.2.1.3). Catalysed by aconitate hydratase 2 / 2-methylisocitrate dehydratase: acnB; aconitate hydratase A / 2-methylisocitrate dehydratase: acnA.
3) Isocitrate <=> 2-Oxoglutarate. Isocitrate + NADP+ <=> Oxalosuccinate + NADPH + H+ (R01899, EC 1.1.1.42). Catalysed by isocitrate dehydrogenase: C2E15_08525. Then: Oxalosuccinate <=> 2-Oxoglutarate + CO2 (R00268, EC 1.1.1.42). Catalysed by isocitrate dehydrogenase: C2E15_08525. Alternatively: Isocitrate + NADP+ <=> 2-Oxoglutarate + CO2 + NADPH + H+ (R00267, EC 1.1.1.42). Catalysed by isocitrate dehydrogenase: C2E15_08525.
4) 2-Oxoglutarate + Enzyme N6-(lipoyl)lysine => [Dihydrolipoyllysine-residue succinyltransferase] S-succinyldihydrolipoyllysine. 2-Oxoglutarate + Thiamin diphosphate <=> 3-Carboxy-1-hydroxypropyl-ThPP + CO2 (R00621, EC 1.2.4.2). Catalysed by 2-oxoglutarate dehydrogenase E1 component: C2E15_06690. Then: 3-Carboxy-1-hydroxypropyl-ThPP + Enzyme N6-(lipoyl)lysine <=> [Dihydrolipoyllysine-residue succinyltransferase] S-succinyldihydrolipoyllysine + Thiamin diphosphate (R03316, EC 1.2.4.2). Catalysed by 2-oxoglutarate dehydrogenase E1 component: C2E15_06690. Alternatively: 2-Oxoglutarate + Enzyme N6-(lipoyl)lysine <=> [Dihydrolipoyllysine-residue succinyltransferase] S-succinyldihydrolipoyllysine + CO2 (R01700, EC 1.2.4.2). Catalysed by 2-oxoglutarate dehydrogenase E1 component: C2E15_06690.
5) [Dihydrolipoyllysine-residue succinyltransferase] S-succinyldihydrolipoyllysine => Succinyl-CoA + Enzyme N6-(dihydrolipoyl)lysine. Succinyl-CoA + Enzyme N6-(dihydrolipoyl)lysine <=> CoA + [Dihydrolipoyllysine-residue succinyltransferase] S-succinyldihydrolipoyllysine (R02570, EC 2.3.1.61). Catalysed by 2-oxoglutarate dehydrogenase E2 component (dihydrolipoamide succinyltransferase): C2E15_06695.
6) Enzyme N6-(dihydrolipoyl)lysine <=> Enzyme N6-(lipoyl)lysine. Enzyme N6-(dihydrolipoyl)lysine + NAD+ <=> Enzyme N6-(lipoyl)lysine + NADH + H+ (R07618, EC 1.8.1.4). Catalysed by dihydrolipoyl dehydrogenase: lpdA (C2E15_04465).
7) Succinyl-CoA <=> Succinate. ATP + Succinate + CoA <=> ADP + Orthophosphate + Succinyl-CoA (R00405, EC 6.2.1.5). Catalysed by succinyl-CoA synthetase alpha subunit: C2E15_06705; succinyl-CoA synthetase beta subunit: C2E15_06700.
8) Succinate <=> Fumarate. Quinone + Succinate <=> Hydroquinone + Fumarate (R02164, EC 1.3.5.1). Catalysed by succinate dehydrogenase flavoprotein subunit: C2E15_06680; succinate dehydrogenase iron-sulfur subunit: sdhB (C2E15_06685); succinate dehydrogenase cytochrome b subunit: C2E15_06670; succinate dehydrogenase membrane anchor subunit: sdhD (C2E15_06675); succinate dehydrogenase flavoprotein subunit: C2E15_18710; succinate dehydrogenase iron-sulfur subunit: C2E15_18715; succinate dehydrogenase subunit C: C2E15_18720.
9) Fumarate <=> (S)-Malate. (S)-Malate <=> Fumarate + H2O (R01082, EC 4.2.1.2). Catalysed by fumarate hydratase, class II: fumC (C2E15_10125).
10) (S)-Malate <=> Oxaloacetate. (S)-Malate + NAD+ <=> Oxaloacetate + NADH + H+ (R00342, EC 1.1.1.37). Catalysed by malate dehydrogenase: C2E15_02490. Alternatively: (S)-Malate + Quinone <=> Oxaloacetate + Hydroquinone (R00361, EC 1.1.5.4). Catalysed by malate dehydrogenase (quinone): mqo (C2E15_01025), mqo (C2E15_08895).

Reaction sequence 5
1) 5-Phospho-alpha-D-ribose 1-diphosphate + L-Glutamine <=> 5-Phosphoribosylamine. 5-Phosphoribosylamine + Diphosphate + L-Glutamate <=> L-Glutamine + 5-Phospho-alpha-D-ribose 1-diphosphate + H2O (R01072, EC 2.4.2.14). Catalysed by amidophosphoribosyltransferase: C2E15_14605.
2) 5-Phosphoribosylamine <=> 5'-Phosphoribosylglycinamide. ATP + 5-Phosphoribosylamine + Glycine <=> ADP + Orthophosphate + 5'-Phosphoribosylglycinamide (R04144, EC 6.3.4.13). Catalysed by phosphoribosylamine---glycine ligase: C2E15_19870.
3) 5'-Phosphoribosylglycinamide <=> 5'-Phosphoribosyl-N-formylglycinamide. 10-Formyltetrahydrofolate + 5'-Phosphoribosylglycinamide <=> Tetrahydrofolate + 5'-Phosphoribosyl-N-formylglycinamide (R04325, EC 2.1.2.2). Catalysed by phosphoribosylglycinamide formyltransferase 1: C2E15_15735. Alternatively: Formate + ATP + 5'-Phosphoribosylglycinamide <=> ADP + Orthophosphate + 5'-Phosphoribosyl-N-formylglycinamide (R06974, EC 6.3.1.21). Catalysed by phosphoribosylglycinamide formyltransferase 2: C2E15_12160.
4) 5'-Phosphoribosyl-N-formylglycinamide <=> 2-(Formamido)-N1-(5'-phosphoribosyl)acetamidine. ATP + 5'-Phosphoribosyl-N-formylglycinamide + L-Glutamine + H2O <=> ADP + Orthophosphate + 2-(Formamido)-N1-(5'-phosphoribosyl)acetamidine + L-Glutamate (R04463, EC 6.3.5.3). Catalysed by phosphoribosylformylglycinamidine synthase: C2E15_16035.
5) 2-(Formamido)-N1-(5'-phosphoribosyl)acetamidine <=> Aminoimidazole ribotide. ATP + 2-(Formamido)-N1-(5'-phosphoribosyl)acetamidine <=> ADP + Orthophosphate + Aminoimidazole ribotide (R04208, EC 6.3.3.1). Catalysed by phosphoribosylformylglycinamidine cyclo-ligase: C2E15_15730.
6) Aminoimidazole ribotide <=> 5-Carboxyamino-1-(5-phospho-D-ribosyl)imidazole. ATP + Aminoimidazole ribotide + HCO3- <=> ADP + Orthophosphate + 5-Carboxyamino-1-(5-phospho-D-ribosyl)imidazole (R07404, EC 6.3.4.18). Catalysed by 5-(carboxyamino)imidazole ribonucleotide synthase: C2E15_06150.
7) 5-Carboxyamino-1-(5-phospho-D-ribosyl)imidazole <=> 1-(5-Phospho-D-ribosyl)-5-amino-4-imidazolecarboxylate (R07405, EC 5.4.99.18). Catalysed by 5-(carboxyamino)imidazole ribonucleotide mutase: purE (C2E15_06155).
8) 1-(5-Phospho-D-ribosyl)-5-amino-4-imidazolecarboxylate <=> 1-(5'-Phosphoribosyl)-5-amino-4-(N-succinocarboxamide)-imidazole. ATP + 1-(5-Phospho-D-ribosyl)-5-amino-4-imidazolecarboxylate + L-Aspartate <=> ADP + Orthophosphate + 1-(5'-Phosphoribosyl)-5-amino-4-(N-succinocarboxamide)-imidazole (R04591, EC 6.3.2.6). Catalysed by phosphoribosylaminoimidazole-succinocarboxamide synthase: C2E15_15645.
9) 1-(5'-Phosphoribosyl)-5-amino-4-(N-succinocarboxamide)-imidazole <=> 1-(5'-Phosphoribosyl)-5-amino-4-imidazolecarboxamide. 1-(5'-Phosphoribosyl)-5-amino-4-(N-succinocarboxamide)-imidazole <=> Fumarate + 1-(5'-Phosphoribosyl)-5-amino-4-imidazolecarboxamide (R04559, EC 4.3.2.2). Catalysed by adenylosuccinate lyase: C2E15_08500.
10) 1-(5'-Phosphoribosyl)-5-amino-4-imidazolecarboxamide <=> 1-(5'-Phosphoribosyl)-5-formamido-4-imidazolecarboxamide. 10-Formyltetrahydrofolate + 1-(5'-Phosphoribosyl)-5-amino-4-imidazolecarboxamide <=> Tetrahydrofolate + 1-(5'-Phosphoribosyl)-5-formamido-4-imidazolecarboxamide (R04560, EC 2.1.2.3). Catalysed by phosphoribosylaminoimidazolecarboxamide formyltransferase / IMP cyclohydrolase: purH (C2E15_19865).
11) 1-(5'-Phosphoribosyl)-5-formamido-4-imidazolecarboxamide <=> IMP. IMP + H2O <=> 1-(5'-Phosphoribosyl)-5-formamido-4-imidazolecarboxamide (R01127, EC 3.5.4.10). Catalysed by phosphoribosylaminoimidazolecarboxamide formyltransferase / IMP cyclohydrolase: purH.

Reaction sequence 6
1) beta-D-Glucose 6-phosphate <=> D-Glucono-1,5-lactone 6-phosphate. beta-D-Glucose 6-phosphate + NADP+ <=> D-Glucono-1,5-lactone 6-phosphate + NADPH + H+ (R02736, EC 1.1.1.363, 1.1.1.49). Catalysed by glucose-6-phosphate 1-dehydrogenase: zwf (C2E15_06215), zwf (C2E15_12170). Alternatively: beta-D-Glucose 6-phosphate + NAD+ <=> D-Glucono-1,5-lactone 6-phosphate + NADH + H+ (R10907, EC 1.1.1.363). Catalysed by glucose-6-phosphate 1-dehydrogenase: zwf.
2) D-Glucono-1,5-lactone 6-phosphate <=> 6-Phospho-D-gluconate. D-Glucono-1,5-lactone 6-phosphate + H2O <=> 6-Phospho-D-gluconate (R02035, EC 3.1.1.31). Catalysed by 6-phosphogluconolactonase: C2E15_06905, C2E15_18410.
3) 6-Phospho-D-gluconate <=> D-Ribulose 5-phosphate. 6-Phospho-D-gluconate + NADP+ <=> D-Ribulose 5-phosphate + CO2 + NADPH + H+ (R01528, EC 1.1.1.44). Catalysed by 6-phosphogluconate dehydrogenase: C2E15_13420. Alternatively: 6-Phospho-D-gluconate + NAD+ <=> D-Ribulose 5-phosphate + CO2 + NADH + H+ (R10221, EC 1.1.1.343). Catalysed by 6-phosphogluconate dehydrogenase: C2E15_13420.
4) D-Ribulose 5-phosphate <=> D-Xylulose 5-phosphate (R01529, EC 5.1.3.1). Catalysed by ribulose-phosphate 3-epimerase: C2E15_01840.
5) From the product of step 3: D-Ribulose 5-phosphate <=> D-Ribose 5-phosphate. D-Ribose 5-phosphate <=> D-Ribulose 5-phosphate (R01056, EC 5.3.1.6). Catalysed by ribose 5-phosphate isomerase A: C2E15_17280.
6) D-Ribose 5-phosphate + D-Xylulose 5-phosphate <=> Sedoheptulose 7-phosphate + D-Glyceraldehyde 3-phosphate. Sedoheptulose 7-phosphate + D-Glyceraldehyde 3-phosphate <=> D-Ribose 5-phosphate + D-Xylulose 5-phosphate (R01641, EC 2.2.1.1). Catalysed by transketolase: C2E15_14305, C2E15_14310, C2E15_14520, C2E15_14525, tkt (C2E15_15515), tkt (C2E15_17325).
7) Sedoheptulose 7-phosphate + D-Glyceraldehyde 3-phosphate <=> D-Erythrose 4-phosphate + D-Fructose 6-phosphate (R08575, EC 2.2.1.2). Catalysed by transaldolase: tal (C2E15_04035), tal (C2E15_15510).
8) D-Erythrose 4-phosphate + D-Xylulose 5-phosphate <=> D-Fructose 6-phosphate + D-Glyceraldehyde 3-phosphate. D-Fructose 6-phosphate + D-Glyceraldehyde 3-phosphate <=> D-Erythrose 4-phosphate + D-Xylulose 5-phosphate (R01067, EC 2.2.1.1). Catalysed by transketolase: C2E15_14305, C2E15_14310, C2E15_14520, C2E15_14525, tkt.
9) D-Fructose 6-phosphate <=> alpha-D-Glucose 6-phosphate. alpha-D-Glucose 6-phosphate <=> D-Fructose 6-phosphate (R13199, EC 5.3.1.9). Catalysed by glucose-6-phosphate isomerase: C2E15_19800.
10) alpha-D-Glucose 6-phosphate <=> beta-D-Glucose 6-phosphate (R02739, EC 5.1.3.15, 5.3.1.9). Catalysed by glucose-6-phosphate 1-epimerase: C2E15_11565; glucose-6-phosphate isomerase: C2E15_19800.

Reaction sequence 7
1) Pyruvate <=> (S)-2-Acetolactate. (S)-2-Acetolactate + CO2 <=> 2 Pyruvate (R00226, EC 2.2.1.6). Catalysed by acetolactate synthase I/II/III large subunit: C2E15_04260, C2E15_20435, C2E15_21130; acetolactate synthase I/III small subunit: C2E15_04265; acetolactate synthase II small subunit: C2E15_20430.

This pathway is Metabolic pathways - Mixta gaviniae.
KEGG pathway pgz01100
Class: Pathway map
